citrate lyase activation in an organism or community that the file does not name
Subsystem of 0_base (AuReMe/MeneVal), a genome-scale metabolic model of an organism or community that the file does not name. It holds 3 reactions and 3 genes.
The model file names no subsystems; reactions are grouped by the subsystem or pathway that their identifiers have in BiGG, VMH, KEGG or MetaCyc, so a group may be only a fragment of its pathway.

1. 2-(5''-triphosphoribosyl)-3'-dephosphocoenzyme-A synthase (2.7.8.25-RXN)
   ATP + 3'-dephospho-CoA -> adenine + 2'-(5''-triphospho-α-D-ribosyl)-3'-dephospho-CoA  (cytosol)
   Genes: c0701

2. Apo-citrate lyase phosphoribosyl-dephospho-CoA transferase (2.7.7.61-RXN)
   an apo [citrate-lyase acyl-carrier protein] + 2'-(5''-triphospho-α-D-ribosyl)-3'-dephospho-CoA -> diphosphate + a holo [citrate lyase acyl-carrier protein]  (cytosol)
   Genes: c0702

3. [Citrate [pro-3S]-lyase] ligase (CITC-RXN)
   a holo [citrate lyase acyl-carrier protein] + acetate + ATP -> AMP + an acetyl-holo [citrate lyase acyl-carrier protein] + diphosphate  (cytosol)
   Genes: c0709

Genes: c0702, c0701, c0709